Exchange in an organism or community that the file does not name
Subsystem of 153 (SBRG/bigg_models), a genome-scale metabolic model of an organism or community that the file does not name. It holds 53 reactions and 5 genes.

- O-Acetyl-L-serine + Thiosulfate -> Acetate + S-Sulfo-L-cysteine in the cytosol. O-acetyl-L-serine sulfhydrylase (EC 2.5.1.47), encoded by ETEC_2534.
- 2 Reduced glutathione + Hydrogen peroxide -> Oxidized glutathione + 2 H2O in the cytosol. GSHPO, encoded by ETEC_1743.
- Putrescine [cytosol] + Agmatine [periplasm] <-> Agmatine [cytosol] + Putrescine [periplasm]. Agmatine/putrescine antiporter (periplasm), encoded by ETEC_0604.
- 2 GTP -> 2 Diphosphate + cdigmp in the cytosol. Diguanylate cyclase, encoded by ETEC_1585 or ETEC_1584.
- Iron -> fe_e in the extracellular. EX_fe(e), no gene assigned.
Boundary reactions, extracellular, leaves the system: Ferrioxamine-E-fe; Ferrioxamine-E; 4-Hydroxyphenylacetate; 4-Aminobenzoate; cis-Aconitate; Ferrioxamine-B; tricarballylate; Trithionate; 4-Hydroxy-L-threonine; Phosphoenolpyruvate; 2-3-dihydroxybenzoylserine trimer; Tetrathionate; Salmochelin-S4; D-Tagatose; Oxaloacetate; Salmochelin-S2-Fe-III; L-Cystine; 2-3-dihydroxybenzoylserine trimer-Fe-III; 2-Deoxy-D-ribose; Ferrioxamine-B-fe; Salmochelin-S4-Fe-III; D-Glycerate-2-phosphate; Formamide; Membrane LPS mixture; Salmochelin-SX; 2-Aminoethylphosphonate; Isocitrate; O-antigen-x20-core-oligosaccharide-lipid-A; residual-atoms-of-reaction-DMBZIDSYN; Salmochelin-S2; N-Ribosylnicotinamide; Aminoimidazole-riboside; 1-deoxy-D-xylulose; 3-Phospho-D-glycerate; Undecaprenyl diphosphate galactose-rhamnose-mannose-abequose; Ferrioxamine-G-fe; Undecaprenyl diphosphate galactose-rhamnose-mannose-abequose-acetyl; L-gulonate; Ferrioxamine-G; Benzoate; cellobiose; 1,3-Propanediol; D-Arabitol; Ribitol; Diacetyl; (R,R)-2,3-Butanediol; KO-KDO-LIPID A.
Boundary reactions, extracellular, closed by default: Chitobiose.

Genes: ETEC_2534, ETEC_1743, ETEC_0604, ETEC_1585, ETEC_1584